C_beijerinckii_13821 (DriesClose/Validation-PaRMMoSaHN): L-rhamnose degradation II
Organism: an organism or community that the file does not name
4 reactions and 8 genes.

reaction | equation | compartment | EC | gene rule | PMID
Pyruvaldehyde:NAD+ oxidoreductase | H2O + NAD + 2-Oxopropanal -> 2 H+ + Pyruvate + NADH | cytosol | 1.2.1.22 | EGBHEG_04120 or EGBHEG_26430 or EGBHEG_26450 | -
(S)-lactaldehyde:NAD+ oxidoreductase | H2O + NAD + L-Lactaldehyde -> 2 H+ + NADH + L-Lactate | cytosol | 1.2.1.21 | EGBHEG_04120 or EGBHEG_26430 or EGBHEG_26450 | -
L-Rhamnofuranose:NAD+ 1-oxidoreductase | NAD + L-Rhamnofuranose <-> H+ + NADH + L-Rhamno-1,4-lactone | cytosol | 1.1.1.173 | EGBHEG_00545 or EGBHEG_03160 or EGBHEG_12445 or EGBHEG_18890 or EGBHEG_24950 | -
L-fucose:NAD+ 1-oxidoreductase | NAD + L-Fucose <-> H+ + NADH + L-Fucono-1,5-lactone | cytosol | 1.1.1.173 | EGBHEG_00545 or EGBHEG_03160 or EGBHEG_12445 or EGBHEG_18890 or EGBHEG_24950 | -

Genes: EGBHEG_04120, EGBHEG_26430, EGBHEG_26450, EGBHEG_00545, EGBHEG_03160, EGBHEG_12445, EGBHEG_18890, EGBHEG_24950